De Novo Triacylglycerol Biosynthesis TG(16:0/18:3(6Z,9Z,12Z)/22:2(13Z,16Z)) (SMP0017987, PW018862)

Organism: Homo sapiens
Category: Metabolic

Reactions:
1. NADH + Dihydroxyacetone phosphate + Hydrogen Ion => NAD + Glycerol 3-phosphate; catalyst: Glycerol-3-phosphate dehydrogenase [NAD(+)], cytoplasmic (GPD1)
2. Palmityl-CoA + Glycerol 3-phosphate => Coenzyme A + LPA(16:0/0:0); catalyst: Glycerol-3-phosphate acyltransferase 1, mitochondrial (GPAM)
3. LPA(16:0/0:0) + gamma-Linolenoyl-CoA => Coenzyme A + PA(16:0/18:3(6Z,9Z,12Z)); catalyst: 1-acyl-sn-glycerol-3-phosphate acyltransferase alpha (AGPAT1)
4. PA(16:0/18:3(6Z,9Z,12Z)) + Water => DG(16:0/18:3(6Z,9Z,12Z)/0:0) + Phosphate; catalyst: Phosphatidate phosphatase LPIN1 (LPIN1)
5. DG(16:0/18:3(6Z,9Z,12Z)/0:0) + Docosadienoyl-CoA => Coenzyme A + TG(16:0/18:3(6Z,9Z,12Z)/22:2(13Z,16Z)); catalyst: Diacylglycerol O-acyltransferase 1 (DGAT1)

Linked pathways:
Glycolysis via Dihydroxyacetone phosphate

Proteins:
Glycerol-3-phosphate acyltransferase 1, mitochondrial (GPAM, Q9HCL2); Glycerol-3-phosphate dehydrogenase [NAD(+)], cytoplasmic (GPD1, P21695); 1-acyl-sn-glycerol-3-phosphate acyltransferase alpha (AGPAT1, Q99943); Diacylglycerol O-acyltransferase 1 (DGAT1, O75907); Phosphatidate phosphatase LPIN1 (LPIN1, Q14693)

Metabolites:
Coenzyme A; DG(16:0/18:3(6Z,9Z,12Z)/0:0); Dihydroxyacetone phosphate; Docosadienoyl-CoA; Glycerol 3-phosphate; Hydrogen Ion; LPA(16:0/0:0); NAD; NADH; PA(16:0/18:3(6Z,9Z,12Z)); Palmityl-CoA; Phosphate; TG(16:0/18:3(6Z,9Z,12Z)/22:2(13Z,16Z)); Water; gamma-Linolenoyl-CoA

Summary:
A triglyceride (TG, triacylglycerol, TAG, or triacylglyceride) is an ester derived from glycerol and three fatty acids. Triglycerides are the main constituents of body fat in humans and other animals, as well as vegetable fat. They are also present in the blood to enable the bidirectional transference of adipose fat and blood glucose from the liver, and are a major component of human skin oils. (Wikipedia) De novo biosynthesis of triglycerides is also known as the phosphatidic acid pathway, and it is mainly associated with the liver and adipose tissue. All membrane-localized enzymes are coloured dark green in the image. First, dihydroxyacetone phosphate (or glycerone phosphate) from glycolysis is used by the cytosolic enzyme glycerol-3-phosphate dehydrogenase [NAD(+)] to synthesize sn-glycerol 3-phosphate. Second, the mitochondrial outer membrane enzyme glycerol-3-phosphate acyltransferase esterifies an acyl-group to the sn-1 position of sn-glycerol 3-phosphate to form 1-acyl-sn-glycerol 3-phosphate (lysophosphatidic acid or LPA). The next three steps are localized to the endoplasmic reticulum membrane. The enzyme 1-acyl-sn-glycerol-3-phosphate acyltransferase converts LPA into phosphatidic acid (1,2-diacyl-sn-glycerol 3-phosphate) by esterifying an acyl-group to the sn-2 position of the glycerol backbone. Next, magnesium-dependent phosphatidate phosphatase catalyzes the conversion of phosphatidic acid into diacylglycerol. Last, the enzyme diacylglycerol O-acyltransferase synthesizes triacylglycerol from diacylglycerol and a fatty acyl-CoA.

References:
PMID 18238778, PMID 21873652, PMID 16214399, PMID 8944226, PMID 24549054, PMID 7772607, PMID 14702039, PMID 17974005